# Penicillin and cephalosporin biosynthesis - Paenibacillus polymyxa Sb3-1
KEGG pathway ppoy00311
Organism: Paenibacillus polymyxa Sb3-1 (Prokaryotes > Bacteria > Bacilli > Paenibacillus)
Projected from a reference pathway through KEGG orthologs, so not all of it need apply to this organism.
Class: Metabolism > Biosynthesis of other secondary metabolites

Penicillins (Penams) and cephalosporins (cephems) are beta-lactam antibiotics containing 6-aminopenicillanate (6-APA) and 7-aminocephalosporanate (7-ACA) nuclei, respectively. 6-APA and 7-ACA are key intermediates for a variety of semisynthetic penicillin and cephalosporin derivatives. Penicillins are produced only by fungi, while cephalosporins (including cephamycins) are produced by fungi and bacteria. Both antibiotics are synthesized from L-2-aminoadipate, L-cysteine and L-valine through a common pathway. It starts with the condensation of these three amino acids by the non-ribosomal peptide synthetase to form the tripeptide delta-(L-2-aminoadipyl)-L-cysteinyl-D-valine (ACV). The linear ACV tripeptide is then converted to bicyclic isopenicillin N by isopenicillin N synthase, in which the beta-lactam ring is formed. Isopenicillin N is the branch point of penicillin and cephalosporin pathways.

Reactions:
Cephalosporin C => Deacetylcephalosporin C. Cephalosporin C + H2O <=> Deacetylcephalosporin C + Acetate (R03062, EC 3.1.1.41). Catalysed by cephalosporin-C deacetylase: RE92_13095, RE92_18575.
Penicillin => Penicilloic acid. Penicillin + H2O <=> Penicilloic acid (R06363, EC 3.5.2.6). Catalysed by beta-lactamase class A: RE92_24010.
